One subsystem of FNED7-bin-2 (celawson87/reverseEcology), a genome-scale metabolic model of an organism or community that the file does not name: 10 reactions and 9 genes.
The model file names no subsystems; reactions are grouped by the subsystem or pathway that their identifiers have in BiGG, VMH, KEGG or MetaCyc, so a group may be only a fragment of its pathway.

1. ATP:D-ribose 5-phosphotransferase, EC 2.7.1.15
   ATP + D-Ribose <-> ADP + H+ + ribose-5-phosphate  (cytosol)
   Genes: FNED7-bin-2_CDS_2807

2. D ribose 5 phosphate aldose ketose isomerase, EC 5.3.1.6
   ribose-5-phosphate <-> D-Ribulose5-phosphate  (cytosol)
   Genes: FNED7-bin-2_CDS_2443

3. D-Ribulose-5-phosphate 3-epimerase, EC 5.1.3.1
   D-Ribulose5-phosphate <-> D-Xylulose5-phosphate  (cytosol)
   Genes: FNED7-bin-2_CDS_2610

4. Sedoheptulose 7 phosphate D glyceraldehyde 3 phosphate glycolaldehyde transferase, EC 2.2.1.1
   Glyceraldehyde3-phosphate + Sedoheptulose7-phosphate <-> ribose-5-phosphate + D-Xylulose5-phosphate  (cytosol)
   Genes: FNED7-bin-2_CDS_2912

5. ATP D ribose 5 phosphate diphosphotransferase, EC 2.7.6.1
   ATP + ribose-5-phosphate <-> AMP + H+ + PRPP  (cytosol)
   Genes: FNED7-bin-2_CDS_1783

6. 2 deoxy D ribose 5 phosphate acetaldehyde lyase D glyceraldehyde 3 phosphate forming, EC 4.1.2.4
   deoxyribose-5-phosphate <-> Acetaldehyde + Glyceraldehyde3-phosphate  (cytosol)
   Genes: FNED7-bin-2_CDS_2123

7. sedoheptulose 7 phosphate D glyceraldehyde 3 phosphate glyceronetransferase, EC 2.2.1.2
   Glyceraldehyde3-phosphate + Sedoheptulose7-phosphate <-> D-fructose-6-phosphate + D-Erythrose4-phosphate  (cytosol)
   Genes: FNED7-bin-2_CDS_2911

8. Deoxyribokinase, EC 2.7.1.15
   ADP + H+ + deoxyribose-5-phosphate <-> ATP + Thyminose  (cytosol)
   Genes: FNED7-bin-2_CDS_2807

9. 6-Phospho-D-gluconate:NADP+ 2-oxidoreductase (decarboxylating), EC 1.1.1.351, 1.1.1.44
   NADP + 6-Phospho-D-gluconate -> NADPH + CO2 + D-Ribulose5-phosphate  (cytosol)
   Genes: FNED7-bin-2_CDS_1721

10. beta-D-Glucose-6-phosphate:NADP+ 1-oxoreductase, EC 1.1.1.49
   NADP + beta-D-Glucose 6-phosphate <-> NADPH + H+ + 6-phospho-D-glucono-1-5-lactone  (cytosol)
   Genes: FNED7-bin-2_CDS_1720

Subsystem: Pentose phosphate pathway